Microbial metabolism in diverse environments - Janibacter indicus (part 2 of 2)
KEGG pathway jte01120
Organism: Janibacter indicus (Prokaryotes > Bacteria > Actinomycetota > Janibacter)
Projected from a reference pathway through KEGG orthologs, so not all of it need apply to this organism.

Further reactions
Fumarate + Acetoacetate <=> 4-Fumarylacetoacetate. Acetoacetate + Fumarate <=> 4-Fumarylacetoacetate + H2O (R01364, EC 3.7.1.2). Catalysed by fumarylacetoacetase: ASJ30_06005.
Pyruvate <=> Phosphoenolpyruvate. ATP + Pyruvate <=> ADP + Phosphoenolpyruvate (R00200, EC 2.7.1.40). Catalysed by pyruvate kinase: ASJ30_08545.
Phosphoenolpyruvate <=> Enolpyruvoyl-2-diphospho-5'-guanosine. Phosphoenolpyruvate + GTP <=> Enolpyruvoyl-2-diphospho-5'-guanosine + Diphosphate (R12646, EC 2.7.7.105). Catalysed by 2-phospho-L-lactate/phosphoenolpyruvate guanylyltransferase: ASJ30_13415.
Enolpyruvoyl-2-diphospho-5'-guanosine + 7,8-Didemethyl-8-hydroxy-5-deazariboflavin <=> Dehydro coenzyme F420-0. Enolpyruvoyl-2-diphospho-5'-guanosine + 7,8-Didemethyl-8-hydroxy-5-deazariboflavin <=> GMP + Dehydro coenzyme F420-0 (R12648, EC 2.7.8.28). Catalysed by LPPG:FO 2-phospho-L-lactate transferase: ASJ30_11180, ASJ30_13400.
Pyruvate <=> Acetyl-CoA. Pyruvate + CoA + NAD+ <=> Acetyl-CoA + CO2 + NADH + H+ (R00209, EC 1.2.1.104). Catalysed by pyruvate dehydrogenase E1 component: ASJ30_09290; dihydrolipoyl dehydrogenase: ASJ30_06425, ASJ30_10210.
Succinate semialdehyde <=> Succinate. Succinate semialdehyde + NAD+ + H2O <=> Succinate + NADH + H+ (R00713, EC 1.2.1.16). Catalysed by succinate-semialdehyde dehydrogenase / glutarate-semialdehyde dehydrogenase: ASJ30_05180, gabD2, ASJ30_15225.
Succinate semialdehyde <=> Succinate. Succinate semialdehyde + NADP+ + H2O <=> Succinate + NADPH + H+ (R00714, EC 1.2.1.16, 1.2.1.79). Catalysed by succinate-semialdehyde dehydrogenase / glutarate-semialdehyde dehydrogenase: ASJ30_05180, gabD2, ASJ30_15225.
(S)-3-Hydroxybutanoyl-CoA <=> Acetoacetyl-CoA. (S)-3-Hydroxybutanoyl-CoA + NADP+ <=> Acetoacetyl-CoA + NADPH + H+ (R01976, EC 1.1.1.157). Catalysed by 3-hydroxybutyryl-CoA dehydrogenase: ASJ30_04315, ASJ30_11265.
Oxaloacetate <=> Phosphoenolpyruvate. GTP + Oxaloacetate <=> GDP + Phosphoenolpyruvate + CO2 (R00431, EC 4.1.1.32). Catalysed by phosphoenolpyruvate carboxykinase (GTP): ASJ30_13775.
Oxaloacetate <=> Phosphoenolpyruvate. ITP + Oxaloacetate <=> IDP + Phosphoenolpyruvate + CO2 (R00726, EC 4.1.1.32). Catalysed by phosphoenolpyruvate carboxykinase (GTP): ASJ30_13775.
L-Glutamate <=> L-Glutamine. 2 L-Glutamate + NADP+ <=> L-Glutamine + 2-Oxoglutarate + NADPH + H+ (R00114, EC 1.4.1.13). Catalysed by glutamate synthase (NADPH) large chain: ASJ30_08555; glutamate synthase (NADPH) small chain: gltD.
L-Glutamate <=> 2-Oxoglutarate. L-Glutamate + NAD+ + H2O <=> 2-Oxoglutarate + Ammonia + NADH + H+ (R00243, EC 1.4.1.2, 1.4.1.3). Catalysed by glutamate dehydrogenase (NAD(P)+): ASJ30_15265; glutamate dehydrogenase: ASJ30_11015.
2-Oxoglutarate <=> Succinyl-CoA. 2-Oxoglutarate + CoA + NAD+ <=> Succinyl-CoA + CO2 + NADH + H+ (R08549, EC 1.2.1.105). Catalysed by dihydrolipoyl dehydrogenase: ASJ30_06425, ASJ30_10210; multifunctional 2-oxoglutarate metabolism enzyme: kgd (ASJ30_04120).
4-Aminobutanoate <=> Succinate semialdehyde. 4-Aminobutanoate + 2-Oxoglutarate <=> Succinate semialdehyde + L-Glutamate (R01648, EC 2.6.1.19). Catalysed by 4-aminobutyrate aminotransferase: ASJ30_15230.
L-Glutamate <=> L-Glutamyl-tRNA(Glu). tRNA(Glu) + L-Glutamate + ATP <=> L-Glutamyl-tRNA(Glu) + Diphosphate + AMP (R05578, EC 6.1.1.17). Catalysed by glutamyl-tRNA synthetase: ASJ30_04750.
L-Glutamyl-tRNA(Glu) <=> (S)-4-Amino-5-oxopentanoate. L-Glutamyl-tRNA(Glu) + NADPH + H+ <=> (S)-4-Amino-5-oxopentanoate + tRNA(Glu) + NADP+ (R04109, EC 1.2.1.70). Catalysed by glutamyl-tRNA reductase: ASJ30_12460.
(S)-4-Amino-5-oxopentanoate <=> 5-Aminolevulinate. 5-Aminolevulinate <=> (S)-4-Amino-5-oxopentanoate (R02272, EC 5.4.3.8). Catalysed by glutamate-1-semialdehyde 2,1-aminomutase: ASJ30_12435.
5-Aminolevulinate <=> Porphobilinogen. 2 5-Aminolevulinate <=> Porphobilinogen + 2 H2O (R00036, EC 4.2.1.24). Catalysed by porphobilinogen synthase: ASJ30_12445.
Porphobilinogen <=> Hydroxymethylbilane. 4 Porphobilinogen + H2O <=> Hydroxymethylbilane + 4 Ammonia (R00084, EC 2.5.1.61). Catalysed by hydroxymethylbilane synthase: ASJ30_12455.
Hydroxymethylbilane <=> Uroporphyrinogen III. Hydroxymethylbilane <=> Uroporphyrinogen III + H2O (R03165, EC 4.2.1.75). Catalysed by uroporphyrinogen-III synthase: ASJ30_10765, ASJ30_10780; uroporphyrinogen III methyltransferase / synthase: ASJ30_12450.
Uroporphyrinogen III <=> Precorrin 2. 2 S-Adenosyl-L-methionine + Uroporphyrinogen III <=> 2 S-Adenosyl-L-homocysteine + Precorrin 2 (R03194, EC 2.1.1.107). Catalysed by uroporphyrin-III C-methyltransferase: ASJ30_05300; uroporphyrinogen III methyltransferase / synthase: ASJ30_12450.
3-Phospho-D-glycerate <=> 3-Phosphonooxypyruvate. 3-Phospho-D-glycerate + NAD+ <=> 3-Phosphonooxypyruvate + NADH + H+ (R01513, EC 1.1.1.95). Catalysed by D-3-phosphoglycerate dehydrogenase / 2-oxoglutarate reductase: ASJ30_11985.
D-Fructose 6-phosphate <=> D-Fructose 1,6-bisphosphate. Diphosphate + D-Fructose 6-phosphate <=> Orthophosphate + D-Fructose 1,6-bisphosphate (R00764, EC 2.7.1.90). Catalysed by diphosphate-dependent phosphofructokinase: ASJ30_13265.
D-Ribose 5-phosphate <=> 5-Phospho-alpha-D-ribose 1-diphosphate. ATP + D-Ribose 5-phosphate <=> AMP + 5-Phospho-alpha-D-ribose 1-diphosphate (R01049, EC 2.7.6.1). Catalysed by ribose-phosphate pyrophosphokinase: ASJ30_12290.
L-Serine <=> O-Acetyl-L-serine. L-Serine + Acetyl-CoA <=> O-Acetyl-L-serine + CoA (R00586, EC 2.3.1.30). Catalysed by serine O-acetyltransferase: ASJ30_13865.
Hydrogen sulfide + O-Acetyl-L-serine <=> Acetate + L-Cysteine. O-Acetyl-L-serine + Hydrogen sulfide <=> L-Cysteine + Acetate (R00897, EC 2.5.1.47). Catalysed by cysteine synthase: ASJ30_13870.
L-Serine <=> 5,10-Methylenetetrahydromethanopterin. L-Serine + 5,6,7,8-Tetrahydromethanopterin <=> 5,10-Methylenetetrahydromethanopterin + Glycine + H2O (R09099, EC 2.1.2.1). Catalysed by glycine hydroxymethyltransferase: ASJ30_04210.
2-Phospho-D-glycerate <=> 3-Phospho-D-glycerate (R01518, EC 5.4.2.11). Catalysed by 2,3-bisphosphoglycerate-dependent phosphoglycerate mutase: ASJ30_01565; 2,3-bisphosphoglycerate-dependent phosphoglycerate mutase: ASJ30_05405.
alpha-D-Glucose 6-phosphate <=> beta-D-Fructose 6-phosphate (R02740, EC 5.3.1.9). Catalysed by glucose-6-phosphate isomerase: ASJ30_08270; glucose/mannose-6-phosphate isomerase: ASJ30_11140.
Homogentisate <=> 4-Maleylacetoacetate. Homogentisate + Oxygen <=> 4-Maleylacetoacetate (R02519, EC 1.13.11.5). Catalysed by homogentisate 1,2-dioxygenase: ASJ30_06015.
Formate <=> CO2. Formate + NAD+ <=> H+ + CO2 + NADH (R00519, EC 1.17.1.9). Catalysed by formate dehydrogenase major subunit: ASJ30_15105, ASJ30_15110; formate dehydrogenase iron-sulfur subunit: ASJ30_15115.
2,3-Dihydroxytoluene <=> 2-Hydroxy-6-keto-2,4-heptadienoate. 2,3-Dihydroxytoluene + Oxygen <=> 2-Hydroxy-6-keto-2,4-heptadienoate (R04089, EC 1.13.11.2). Catalysed by catechol 2,3-dioxygenase: ASJ30_00040, ASJ30_03820, ASJ30_03825.
Formaldehyde <=> Formate. Formaldehyde + NAD+ + H2O <=> Formate + NADH + H+ (R00604, EC 1.2.1.46). Catalysed by glutathione-independent formaldehyde dehydrogenase: ASJ30_15550.
Toluene <=> o-Cresol. Toluene + Oxygen + NADH + H+ <=> o-Cresol + NAD+ + H2O (R03560, EC 1.14.13.243). Catalysed by phenol/toluene 2-monooxygenase (NADH) P3/A3: ASJ30_00070; phenol/toluene 2-monooxygenase (NADH) P1/A1: ASJ30_00060; phenol/toluene 2-monooxygenase (NADH) P2/A2: ASJ30_00065; phenol/toluene 2-monooxygenase (NADH) P4/A4: ASJ30_00075; phenol/toluene 2-monooxygenase (NADH) P5/A5: ASJ30_00080.
o-Cresol <=> 2,3-Dihydroxytoluene. o-Cresol + Oxygen + NADH + H+ <=> 2,3-Dihydroxytoluene + NAD+ + H2O (R03608, EC 1.14.13.243). Catalysed by phenol/toluene 2-monooxygenase (NADH) P3/A3: ASJ30_00070; phenol/toluene 2-monooxygenase (NADH) P1/A1: ASJ30_00060; phenol/toluene 2-monooxygenase (NADH) P2/A2: ASJ30_00065; phenol/toluene 2-monooxygenase (NADH) P4/A4: ASJ30_00075; phenol/toluene 2-monooxygenase (NADH) P5/A5: ASJ30_00080.
D-Gluconic acid <=> 6-Phospho-D-gluconate. ATP + D-Gluconic acid <=> ADP + 6-Phospho-D-gluconate (R01737, EC 2.7.1.12). Catalysed by gluconokinase: ASJ30_00975.
L-Aspartate 4-semialdehyde <=> (2S,4S)-4-Hydroxy-2,3,4,5-tetrahydrodipicolinate. L-Aspartate 4-semialdehyde + Pyruvate <=> (2S,4S)-4-Hydroxy-2,3,4,5-tetrahydrodipicolinate + H2O (R10147, EC 4.3.3.7). Catalysed by 4-hydroxy-tetrahydrodipicolinate synthase: ASJ30_07710, ASJ30_10140.
3-Hydroxypimeloyl-CoA <=> 3-Oxopimeloyl-CoA. 3-Hydroxypimeloyl-CoA + NAD+ <=> 3-Oxopimeloyl-CoA + NADH + H+ (R05305, EC 1.1.1.35). Catalysed by 3-hydroxyacyl-CoA dehydrogenase / enoyl-CoA hydratase / 3-hydroxybutyryl-CoA epimerase: ASJ30_00315.
3-Oxopimeloyl-CoA <=> Glutaryl-CoA. 3-Oxopimeloyl-CoA + CoA <=> Glutaryl-CoA + Acetyl-CoA (R05586, EC 2.3.1.16). Catalysed by acetyl-CoA acyltransferase: ASJ30_02615, ASJ30_06945, ASJ30_13460.
Xanthine <=> Urate. Xanthine + NAD+ + H2O <=> Urate + NADH + H+ (R02103, EC 1.17.1.4). Catalysed by xanthine dehydrogenase YagR molybdenum-binding subunit: ASJ30_06140; xanthine dehydrogenase YagS FAD-binding subunit: ASJ30_06145; xanthine dehydrogenase YagT iron-sulfur-binding subunit: ASJ30_06150.
Ammonia <=> L-Glutamine. ATP + L-Glutamate + Ammonia <=> ADP + Orthophosphate + L-Glutamine (R00253, EC 6.3.1.2). Catalysed by glutamine synthetase: ASJ30_06340, ASJ30_09090.
Acrylic acid <=> Acrylamide. Acrylic acid + Ammonia <=> Acrylamide + H2O (R05551, EC 3.5.1.4). Catalysed by amidase: ASJ30_10995, ASJ30_13935.
O-Succinyl-L-homoserine + Hydrogen sulfide <=> L-Homocysteine + Succinate (R01288, EC 2.5.1.48, 2.5.1.-). Catalysed by cystathionine gamma-synthase: ASJ30_04805, ASJ30_12180; O-succinylhomoserine sulfhydrylase: ASJ30_09225.
Thiosulfate <=> Sulfite. Thiosulfate + Cyanide ion <=> Sulfite + Thiocyanate (R01931, EC 2.8.1.1). Catalysed by thiosulfate/3-mercaptopyruvate sulfurtransferase: ASJ30_09470.
D-Glucose 1-phosphate <=> UDP-glucose. UTP + D-Glucose 1-phosphate <=> Diphosphate + UDP-glucose (R00289, EC 2.7.7.9). Catalysed by UTP--glucose-1-phosphate uridylyltransferase: ASJ30_02105.
UDP-glucose <=> UDP-glucuronate. UDP-glucose + H2O + 2 NAD+ <=> UDP-glucuronate + 2 NADH + 2 H+ (R00286, EC 1.1.1.22). Catalysed by UDPglucose 6-dehydrogenase: ASJ30_11275.
O-Phospho-L-serine <=> L-Serine. O-Phospho-L-serine + H2O <=> L-Serine + Orthophosphate (R00582, EC 3.1.3.3). Catalysed by phosphoserine phosphatase: ASJ30_08125.
Ethanol <=> Acetaldehyde. Ethanol + NADP+ <=> Acetaldehyde + NADPH + H+ (R00746, EC 1.1.1.2). Catalysed by alcohol dehydrogenase (NADP+): ASJ30_15415.
Ethanol <=> Acetaldehyde. Ethanol + NAD+ <=> Acetaldehyde + NADH + H+ (R00754, EC 1.1.1.1). Catalysed by alcohol dehydrogenase, propanol-preferring: ASJ30_00700.
D-Fructose 1-phosphate <=> Glycerone phosphate. D-Fructose 1-phosphate <=> Glycerone phosphate + D-Glyceraldehyde (R02568, EC 4.1.2.13). Catalysed by fructose-bisphosphate aldolase, class II: ASJ30_01030.
beta-D-Glucose <=> beta-D-Glucose 6-phosphate. ATP + beta-D-Glucose <=> ADP + beta-D-Glucose 6-phosphate (R01600, EC 2.7.1.2). Catalysed by glucokinase: ASJ30_06645, ASJ30_06650.
beta-D-Glucose <=> beta-D-Glucose 6-phosphate. Polyphosphate + beta-D-Glucose <=> Polyphosphate + beta-D-Glucose 6-phosphate (R02187, EC 2.7.1.63). Catalysed by polyphosphate glucokinase: ASJ30_09120.
alpha-D-Glucose <=> alpha-D-Glucose 6-phosphate. ATP + alpha-D-Glucose <=> ADP + alpha-D-Glucose 6-phosphate (R01786, EC 2.7.1.2). Catalysed by glucokinase: ASJ30_06645, ASJ30_06650.
alpha-D-Glucose <=> alpha-D-Glucose 6-phosphate. Polyphosphate + alpha-D-Glucose <=> Polyphosphate + alpha-D-Glucose 6-phosphate (R02189, EC 2.7.1.63). Catalysed by polyphosphate glucokinase: ASJ30_09120.
D-Glucose 1-phosphate <=> alpha-D-Glucose 6-phosphate (R00959, EC 5.4.2.2). Catalysed by phosphoglucomutase: ASJ30_14250.
Butanal <=> Butanoyl-CoA. Butanal + CoA + NAD+ <=> Butanoyl-CoA + NADH + H+ (R01172, EC 1.2.1.10). Catalysed by acetaldehyde dehydrogenase: ASJ30_00100.
Butanoyl-CoA <=> Crotonoyl-CoA. Butanoyl-CoA + NADP+ <=> Crotonoyl-CoA + NADPH + H+ (R09738, EC 1.3.1.86). Catalysed by crotonyl-CoA reductase: ASJ30_04335.
myo-Inositol <=> 2,4,6/3,5-Pentahydroxycyclohexanone. myo-Inositol + NAD+ <=> 2,4,6/3,5-Pentahydroxycyclohexanone + NADH + H+ (R01183, EC 1.1.1.18). Catalysed by myo-inositol 2-dehydrogenase / D-chiro-inositol 1-dehydrogenase: ASJ30_16015, ASJ30_16045, ASJ30_16090.
3D-3,5/4-Trihydroxycyclohexane-1,2-dione <=> 5-Deoxy-D-glucuronate. 3D-3,5/4-Trihydroxycyclohexane-1,2-dione + H2O <=> 5-Deoxy-D-glucuronate (R08603, EC 3.7.1.22). Catalysed by 3D-(3,5/4)-trihydroxycyclohexane-1,2-dione acylhydrolase (decyclizing): ASJ30_16065.
5-Deoxy-D-glucuronate <=> 2-Deoxy-5-keto-D-gluconic acid (R08503, EC 5.3.1.30). Catalysed by 5-deoxy-glucuronate isomerase: ASJ30_16070.
2-Deoxy-5-keto-D-gluconic acid <=> 2-Deoxy-5-keto-D-gluconic acid 6-phosphate. 2-Deoxy-5-keto-D-gluconic acid + ATP <=> 2-Deoxy-5-keto-D-gluconic acid 6-phosphate + ADP (R05661, EC 2.7.1.92). Catalysed by 5-dehydro-2-deoxygluconokinase: ASJ30_16080.
Benzoyl phosphate <=> Benzoate. Benzoyl phosphate + H2O <=> Benzoate + Orthophosphate (R01421, EC 3.6.1.7). Catalysed by acylphosphatase: ASJ30_04880.
Cholesterol <=> Cholest-4-en-3-one. Cholesterol + Oxygen <=> Cholest-4-en-3-one + Hydrogen peroxide (R01459, EC 1.1.3.6). Catalysed by cholesterol oxidase: ASJ30_11920.
Pyridoxamine <=> Pyridoxal. Pyridoxamine + H2O + Oxygen <=> Pyridoxal + Ammonia + Hydrogen peroxide (R01710, EC 1.4.3.5). Catalysed by pyridoxamine 5'-phosphate oxidase: ASJ30_02000.
Pyridoxine <=> Pyridoxal. Pyridoxine + Oxygen <=> Pyridoxal + Hydrogen peroxide (R01711, EC 1.4.3.5). Catalysed by pyridoxamine 5'-phosphate oxidase: ASJ30_02000.
L-Homoserine <=> O-Phospho-L-homoserine. ATP + L-Homoserine <=> ADP + O-Phospho-L-homoserine (R01771, EC 2.7.1.39). Catalysed by homoserine kinase: ASJ30_04175.
O-Phospho-L-homoserine <=> L-Threonine. O-Phospho-L-homoserine + H2O <=> L-Threonine + Orthophosphate (R01466, EC 4.2.3.1). Catalysed by threonine synthase: ASJ30_04170.
L-Threonine <=> Glycine. L-Threonine <=> Glycine + Acetaldehyde (R00751, EC 4.1.2.48). Catalysed by threonine aldolase: ASJ30_05170.
L-Homoserine <=> L-Aspartate 4-semialdehyde. L-Homoserine + NAD+ <=> L-Aspartate 4-semialdehyde + NADH + H+ (R01773, EC 1.1.1.3). Catalysed by homoserine dehydrogenase: ASJ30_04165.
L-Homoserine <=> L-Aspartate 4-semialdehyde. L-Homoserine + NADP+ <=> L-Aspartate 4-semialdehyde + NADPH + H+ (R01775, EC 1.1.1.3). Catalysed by homoserine dehydrogenase: ASJ30_04165.
L-Homoserine <=> O-Succinyl-L-homoserine. Succinyl-CoA + L-Homoserine <=> CoA + O-Succinyl-L-homoserine (R01777, EC 2.3.1.46). Catalysed by homoserine O-acetyltransferase/O-succinyltransferase: ASJ30_05775.
Androsta-1,4-diene-3,17-dione <=> 9alpha-Hydroxyandrosta-1,4-diene-3,17-dione. Androsta-1,4-diene-3,17-dione + 2 Reduced ferredoxin + 2 H+ + Oxygen <=> 9alpha-Hydroxyandrosta-1,4-diene-3,17-dione + 2 Oxidized ferredoxin + H2O (R09860, EC 1.14.15.30). Catalysed by 3-ketosteroid 9alpha-monooxygenase subunit B: ASJ30_13640.
Links 3-Hydroxy-5,9,17-trioxo-4,5:9,10-disecoandrosta-1(10),2-dien-4-oate and 3-[(3aS,4S,7aS)-7a-Methyl-1,5-dioxo-octahydro-1H-inden-4-yl]propanoate. 3-Hydroxy-5,9,17-trioxo-4,5:9,10-disecoandrosta-1(10),2-dien-4-oate + H2O <=> 3-[(3aS,4S,7aS)-7a-Methyl-1,5-dioxo-octahydro-1H-inden-4-yl]propanoate + (2Z,4Z)-2-Hydroxyhexa-2,4-dienoate (R09883, EC 3.7.1.17). Catalysed by 4,5:9,10-diseco-3-hydroxy-5,9,17-trioxoandrosta-1(10),2-diene-4-oate hydrolase: ASJ30_14570.
N-Succinyl-LL-2,6-diaminoheptanedioate <=> LL-2,6-Diaminoheptanedioate. N-Succinyl-LL-2,6-diaminoheptanedioate + H2O <=> Succinate + LL-2,6-Diaminoheptanedioate (R02734, EC 3.5.1.18). Catalysed by succinyl-diaminopimelate desuccinylase: ASJ30_03460.
LL-2,6-Diaminoheptanedioate <=> meso-2,6-Diaminoheptanedioate (R02735, EC 5.1.1.7). Catalysed by diaminopimelate epimerase: ASJ30_09905.
meso-2,6-Diaminoheptanedioate <=> L-Lysine. meso-2,6-Diaminoheptanedioate <=> L-Lysine + CO2 (R00451, EC 4.1.1.20). Catalysed by diaminopimelate decarboxylase: ASJ30_04160.
D-Allose 6-phosphate <=> D-Allulose 6-phosphate (R09030, EC 5.3.1.6). Catalysed by ribose 5-phosphate isomerase B: ASJ30_10430.
3-Hydroxy-3-(4-methylpent-3-en-1-yl)glutaryl-CoA <=> 7-Methyl-3-oxo-6-octenoyl-CoA. 3-Hydroxy-3-(4-methylpent-3-en-1-yl)glutaryl-CoA <=> 7-Methyl-3-oxo-6-octenoyl-CoA + Acetate (R08090, EC 4.1.3.4). Catalysed by hydroxymethylglutaryl-CoA lyase: ASJ30_01925.
7-Methyl-3-oxo-6-octenoyl-CoA <=> 5-Methylhex-4-enoyl-CoA + Acetyl-CoA. 7-Methyl-3-oxo-6-octenoyl-CoA + CoA <=> 5-Methylhex-4-enoyl-CoA + Acetyl-CoA (R08091, EC 2.3.1.16). Catalysed by acetyl-CoA acyltransferase: ASJ30_02615, ASJ30_06945, ASJ30_13460.
(2E)-5-Methylhexa-2,4-dienoyl-CoA <=> 3-Hydroxy-5-methylhex-4-enoyl-CoA. (2E)-5-Methylhexa-2,4-dienoyl-CoA + H2O <=> 3-Hydroxy-5-methylhex-4-enoyl-CoA (R08093, EC 4.2.1.17). Catalysed by enoyl-CoA hydratase: ASJ30_04425, ASJ30_13260; 3-hydroxyacyl-CoA dehydrogenase / enoyl-CoA hydratase / 3-hydroxybutyryl-CoA epimerase: ASJ30_00315.
3-Hydroxy-5-methylhex-4-enoyl-CoA <=> 5-Methyl-3-oxo-4-hexenoyl-CoA. 3-Hydroxy-5-methylhex-4-enoyl-CoA + NAD+ <=> 5-Methyl-3-oxo-4-hexenoyl-CoA + NADH + H+ (R08094, EC 1.1.1.35). Catalysed by 3-hydroxyacyl-CoA dehydrogenase / enoyl-CoA hydratase / 3-hydroxybutyryl-CoA epimerase: ASJ30_00315.
5-Methyl-3-oxo-4-hexenoyl-CoA <=> 3-Methylcrotonyl-CoA. 5-Methyl-3-oxo-4-hexenoyl-CoA + CoA <=> 3-Methylcrotonyl-CoA + Acetyl-CoA (R08095, EC 2.3.1.16). Catalysed by acetyl-CoA acyltransferase: ASJ30_02615, ASJ30_06945, ASJ30_13460.
O-Phospho-L-serine <=> 3-Phosphonooxypyruvate. O-Phospho-L-serine + 2-Oxoglutarate <=> 3-Phosphonooxypyruvate + L-Glutamate (R04173, EC 2.6.1.52). Catalysed by phosphoserine aminotransferase: ASJ30_01975.
2,3,4,5-Tetrahydrodipicolinate <=> (2S,4S)-4-Hydroxy-2,3,4,5-tetrahydrodipicolinate. 2,3,4,5-Tetrahydrodipicolinate + NAD+ + H2O <=> (2S,4S)-4-Hydroxy-2,3,4,5-tetrahydrodipicolinate + NADH + H+ (R04198, EC 1.17.1.8). Catalysed by 4-hydroxy-tetrahydrodipicolinate reductase: ASJ30_10185.
2,3,4,5-Tetrahydrodipicolinate <=> (2S,4S)-4-Hydroxy-2,3,4,5-tetrahydrodipicolinate. 2,3,4,5-Tetrahydrodipicolinate + NADP+ + H2O <=> (2S,4S)-4-Hydroxy-2,3,4,5-tetrahydrodipicolinate + NADPH + H+ (R04199, EC 1.17.1.8). Catalysed by 4-hydroxy-tetrahydrodipicolinate reductase: ASJ30_10185.
2,3,4,5-Tetrahydrodipicolinate <=> N-Succinyl-2-L-amino-6-oxoheptanedioate. Succinyl-CoA + 2,3,4,5-Tetrahydrodipicolinate + H2O <=> CoA + N-Succinyl-2-L-amino-6-oxoheptanedioate (R04365, EC 2.3.1.117). Catalysed by 2,3,4,5-tetrahydropyridine-2,6-dicarboxylate N-succinyltransferase: ASJ30_03455.
N-Succinyl-LL-2,6-diaminoheptanedioate <=> N-Succinyl-2-L-amino-6-oxoheptanedioate. N-Succinyl-LL-2,6-diaminoheptanedioate + 2-Oxoglutarate <=> N-Succinyl-2-L-amino-6-oxoheptanedioate + L-Glutamate (R04475, EC 2.6.1.17). Catalysed by acetylornithine/N-succinyldiaminopimelate aminotransferase: argD (ASJ30_08985); N-succinyldiaminopimelate aminotransferase: ASJ30_05060.
3-Sulfocatechol <=> 2-Hydroxymuconate. 3-Sulfocatechol + Oxygen + H2O <=> 2-Hydroxymuconate + Sulfite (R07795, EC 1.13.11.2). Catalysed by catechol 2,3-dioxygenase: ASJ30_00040, ASJ30_03820, ASJ30_03825.
Chloroacetic acid <=> Glycolate. Chloroacetic acid + H2O <=> Glycolate + Hydrochloric acid (R05287, EC 3.8.1.3). Catalysed by haloacetate dehalogenase: ASJ30_01360.
trans-3-Chloro-2-propene-1-ol <=> trans-3-Chloroallyl aldehyde. trans-3-Chloro-2-propene-1-ol + NAD+ <=> trans-3-Chloroallyl aldehyde + NADH + H+ (R05233, EC 1.1.1.1). Catalysed by alcohol dehydrogenase, propanol-preferring: ASJ30_00700.
cis-3-Chloro-2-propene-1-ol <=> cis-3-Chloroallyl aldehyde. cis-3-Chloro-2-propene-1-ol + NAD+ <=> cis-3-Chloroallyl aldehyde + NADH + H+ (R05234, EC 1.1.1.1). Catalysed by alcohol dehydrogenase, propanol-preferring: ASJ30_00700.
3-Vinylcatechol <=> 2-Hydroxy-6-oxoocta-2,4,7-trienoate. 3-Vinylcatechol + Oxygen <=> 2-Hydroxy-6-oxoocta-2,4,7-trienoate (R05404, EC 1.13.11.2). Catalysed by catechol 2,3-dioxygenase: ASJ30_00040, ASJ30_03820, ASJ30_03825.
2-Hydroxy-6-oxoocta-2,4,7-trienoate <=> 2-Hydroxy-2,4-pentadienoate + Acrylic acid. 2-Hydroxy-6-oxoocta-2,4,7-trienoate + H2O <=> 2-Hydroxy-2,4-pentadienoate + Acrylic acid (R05362, EC 3.7.1.9). Catalysed by 2-hydroxymuconate-semialdehyde hydrolase: ASJ30_00170.
Benzoylacetyl-CoA <=> Benzoyl-CoA. Benzoylacetyl-CoA + CoA <=> Benzoyl-CoA + Acetyl-CoA (R05506, EC 2.3.1.16). Catalysed by acetyl-CoA acyltransferase: ASJ30_02615, ASJ30_06945, ASJ30_13460.
Phenylpropanoate <=> cis-3-(Carboxy-ethyl)-3,5-cyclo-hexadiene-1,2-diol. Phenylpropanoate + Oxygen + NADH + H+ <=> cis-3-(Carboxy-ethyl)-3,5-cyclo-hexadiene-1,2-diol + NAD+ (R06782, EC 1.14.12.19). Catalysed by 3-phenylpropionate/trans-cinnamate dioxygenase ferredoxin reductase component: ASJ30_16020; 3-phenylpropionate/trans-cinnamate dioxygenase ferredoxin component: ASJ30_08220.
4-Chlorocatechol <=> 5-Chloro-2-hydroxymuconic semialdehyde. 4-Chlorocatechol + Oxygen <=> 5-Chloro-2-hydroxymuconic semialdehyde (R05406, EC 1.13.11.2). Catalysed by catechol 2,3-dioxygenase: ASJ30_00040, ASJ30_03820, ASJ30_03825.
1-Hydroxymethylnaphthalene <=> 1-Naphthaldehyde. 1-Hydroxymethylnaphthalene + NAD+ <=> 1-Naphthaldehyde + NADH + H+ (R06917, EC 1.1.1.1). Catalysed by alcohol dehydrogenase, propanol-preferring: ASJ30_00700.
(2-Naphthyl)methanol <=> 2-Naphthaldehyde. (2-Naphthyl)methanol + NAD+ <=> 2-Naphthaldehyde + NADH + H+ (R06927, EC 1.1.1.1). Catalysed by alcohol dehydrogenase, propanol-preferring: ASJ30_00700.
2-Phenylacetamide <=> Phenylacetic acid. 2-Phenylacetamide + H2O <=> Phenylacetic acid + Ammonia (R02540, EC 3.5.1.4). Catalysed by amidase: ASJ30_10995, ASJ30_13935.
Benzamide <=> Benzoate. Benzamide + H2O <=> Benzoate + Ammonia (R05590, EC 3.5.1.4). Catalysed by amidase: ASJ30_10995, ASJ30_13935.
Trinitrotoluene <=> 4-Hydroxylamino-2,6-dinitrotoluene. Trinitrotoluene + 2 NADPH + 2 H+ <=> 4-Hydroxylamino-2,6-dinitrotoluene + 2 NADP+ + H2O (R08014, EC 1.-.-.-). Catalysed by N-ethylmaleimide reductase: ASJ30_08020.
Trinitrotoluene <=> 4-Hydroxylamino-2,6-dinitrotoluene. Trinitrotoluene + 2 NADH + 2 H+ <=> 4-Hydroxylamino-2,6-dinitrotoluene + 2 NAD+ + H2O (R08017, EC 1.-.-.-). Catalysed by N-ethylmaleimide reductase: ASJ30_08020.
Trinitrotoluene <=> 2-Hydroxylamino-4,6-dinitrotoluene. Trinitrotoluene + 2 NADH + 2 H+ <=> 2-Hydroxylamino-4,6-dinitrotoluene + 2 NAD+ + H2O (R08042, EC 1.-.-.-). Catalysed by N-ethylmaleimide reductase: ASJ30_08020.
Links (R)-(+)-Citronellal and Citronellate. (R)-(+)-Citronellal + NAD+ + H2O <=> Citronellate + NADH + H+ (R08087, EC 1.2.1.-). Catalysed by citronellol/citronellal dehydrogenase: ASJ30_13605.
Links (S)-(-)-Citronellal and Citronellate. (S)-(-)-Citronellal + NAD+ + H2O <=> Citronellate + NADH + H+ (R08096, EC 1.2.1.-). Catalysed by citronellol/citronellal dehydrogenase: ASJ30_13605.
5,5'-Dehydrodivanillate <=> 2,2',3-Trihydroxy-3'-methoxy-5,5'-dicarboxybiphenyl. 5,5'-Dehydrodivanillate + Oxygen + NADPH + H+ <=> 2,2',3-Trihydroxy-3'-methoxy-5,5'-dicarboxybiphenyl + NADP+ + H2O + Formaldehyde (R09275). Catalysed by 5,5'-dehydrodivanillate O-demethylase oxygenase subunit: ASJ30_03800.
1D-chiro-Inositol <=> 1-Keto-D-chiro-inositol. 1D-chiro-Inositol + NAD+ <=> 1-Keto-D-chiro-inositol + NADH + H+ (R09951, EC 1.1.1.369). Catalysed by myo-inositol 2-dehydrogenase / D-chiro-inositol 1-dehydrogenase: ASJ30_16015, ASJ30_16045, ASJ30_16090.
5-Androstene-3,17-dione <=> Androstenedione (R09955, EC 5.3.3.1). Catalysed by steroid Delta-isomerase: ASJ30_03030.
Links beta-Citronellol and (R)-(+)-Citronellal. beta-Citronellol + NAD+ <=> (R)-(+)-Citronellal + NADH + H+ (R10125, EC 1.1.1.-). Catalysed by citronellol/citronellal dehydrogenase: ASJ30_13605.
Links (-)-Citronellol and (S)-(-)-Citronellal. (-)-Citronellol + NAD+ <=> (S)-(-)-Citronellal + NADH + H+ (R10126, EC 1.1.1.-). Catalysed by citronellol/citronellal dehydrogenase: ASJ30_13605.
Methanesulfonic acid <=> Sulfite. Methanesulfonic acid + Reduced FMN + Oxygen <=> FMN + Sulfite + H2O + Formaldehyde (R10206, EC 1.14.14.34, 1.14.14.5). Catalysed by FMN reductase: ASJ30_00555, ASJ30_06685.
3,24-Dioxocholest-4-en-26-oyl-CoA <=> 3-Oxochol-4-en-24-oyl-CoA. 3,24-Dioxocholest-4-en-26-oyl-CoA + CoA <=> 3-Oxochol-4-en-24-oyl-CoA + Propanoyl-CoA (R13467, EC 2.3.1.16). Catalysed by acetyl-CoA acyltransferase: ASJ30_02615, ASJ30_06945, ASJ30_13460.
3,22-Dioxochol-4-en-24-oyl-CoA <=> 3-Oxopregnene-20-carboxyl-CoA. 3,22-Dioxochol-4-en-24-oyl-CoA + CoA <=> 3-Oxopregnene-20-carboxyl-CoA + Acetyl-CoA (R13471, EC 2.3.1.16). Catalysed by acetyl-CoA acyltransferase: ASJ30_02615, ASJ30_06945, ASJ30_13460.
(2E)-3-[(3aS,4S,5R,7aS)-5-Hydroxy-7a-methyl-1-oxooctahydro-1H-inden-4-yl]prop-2-enoyl-CoA <=> 3-[(3aS,4S,5R,7aS)-5-Hydroxy-7a-methyl-1-oxooctahydro-1H-inden-4-yl]-3-hydroxypropanoyl-CoA. (2E)-3-[(3aS,4S,5R,7aS)-5-Hydroxy-7a-methyl-1-oxooctahydro-1H-inden-4-yl]prop-2-enoyl-CoA + H2O <=> 3-[(3aS,4S,5R,7aS)-5-Hydroxy-7a-methyl-1-oxooctahydro-1H-inden-4-yl]-3-hydroxypropanoyl-CoA (R13477, EC 4.2.1.-). Catalysed by enoyl-CoA hydratase: ASJ30_13505.
3-[(3aS,4S,5R,7aS)-5-Hydroxy-7a-methyl-1-oxooctahydro-1H-inden-4-yl]-3-oxopropanoyl-CoA <=> (3aS,4S,5R,7aS)-5-Hydroxy-7a-methyl-1-oxooctahydro-1H-indene-4-carboxyl-CoA + Acetyl-CoA. 3-[(3aS,4S,5R,7aS)-5-Hydroxy-7a-methyl-1-oxooctahydro-1H-inden-4-yl]-3-oxopropanoyl-CoA + CoA <=> (3aS,4S,5R,7aS)-5-Hydroxy-7a-methyl-1-oxooctahydro-1H-indene-4-carboxyl-CoA + Acetyl-CoA (R13479, EC 2.3.1.16). Catalysed by acetyl-CoA acyltransferase: ASJ30_02615, ASJ30_06945, ASJ30_13460.
9-Carboxy-6-methyl-3,7-dioxononanoyl-CoA <=> 7-Carboxy-4-methyl-5-oxoheptanoyl-CoA. 9-Carboxy-6-methyl-3,7-dioxononanoyl-CoA + CoA <=> 7-Carboxy-4-methyl-5-oxoheptanoyl-CoA + Acetyl-CoA (R13483, EC 2.3.1.16). Catalysed by acetyl-CoA acyltransferase: ASJ30_02615, ASJ30_06945, ASJ30_13460.

Other genes on the map
ASJ30_00320: 2-octaprenyl-3-methyl-6-methoxy-1,4-benzoquinol hydroxylase [K01796; EC 5.1.99.4]
ASJ30_13680: carnitine dehydratase [K01796; EC 5.1.99.4]

Modules complete in this genome
Ectoine biosynthesis, aspartate => ectoine (M00033)
Pentose phosphate pathway (Pentose phosphate cycle) (M00004)
Pentose phosphate pathway, oxidative phase, glucose-6P => ribulose-5P (M00006)
Pentose phosphate pathway, non-oxidative phase, fructose-6P => ribose-5P (M00007)
Catechol meta-cleavage, catechol => acetyl-CoA / 4-methylcatechol => propanoyl-CoA (M00569)
